Lactobacillus plantarum strain Nizo2257 (Tjmoutinho/Lactobacillus): Amino sugar and nucleotide sugar metabolism
Organism: Lactiplantibacillus plantarum
15 reactions and 17 genes.
The model file names no subsystems; reactions are grouped by the subsystem or pathway that their identifiers have in BiGG, VMH, KEGG or MetaCyc, so a group may be only a fragment of its pathway.

1. N-Acetylneuraminate pyruvate-lyase (N-acetyl-D-mannosamine-forming), EC 2.7.1.59, 4.1.3.3, 4.2.1.66
   Neu5Ac <-> Pyruvate + N-Acetyl-D-mannosamine  (cytosol)
   Genes: 1590_._232_._peg_._2051 or 1590_._232_._peg_._2051

2. ATP:N-acyl-D-mannosamine 6-phosphotransferase, EC 2.7.1.60
   ATP + N-Acetyl-D-mannosamine <-> ADP + H+ + N-Acetylmannosamine 6-phosphate  (cytosol)
   Genes: 1590_._232_._peg_._2050 or 1590_._232_._peg_._789

3. N-Acetyl-D-glucosamine 6-phosphate 2-epimerase, EC 5.1.3.9
   N-Acetyl-D-glucosamine 6-phosphate <-> N-Acetylmannosamine 6-phosphate  (cytosol)
   Genes: 1590_._232_._peg_._3149

4. CDP-3,6-dideoxy-D-glucose 2-epimerase, EC 5.1.3.10
   CDPparatose <-> CDPtyvelose  (cytosol)
   Genes: 1590_._232_._peg_._3036

5. N-Acetyl-D-glucosamine-6-phosphate amidohydrolase, EC 3.5.1.25
   H2O + N-Acetyl-D-glucosamine 6-phosphate <-> Acetate + D-Glucosamine phosphate  (cytosol)
   Genes: 1590_._232_._peg_._1456

6. D-glucosamine-6-phosphate aminohydrolase (ketol isomerizing), EC 3.5.99.6
   H2O + D-Glucosamine phosphate -> NH3 + D-fructose-6-phosphate  (cytosol)
   Genes: 1590_._232_._peg_._1251

7. D-Glucosamine 1-phosphate 1,6-phosphomutase, EC 5.4.2.10
   D-Glucosamine1-phosphate <-> D-Glucosamine phosphate  (cytosol)
   Genes: 1590_._232_._peg_._1123

8. UDP-N-acetylmuramate:NADP+ oxidoreductase, EC 1.1.1.158, 1.3.1.98
   NADP + UDP-MurNAc <-> NADPH + H+ + UDP-N-acetylglucosamine enolpyruvate  (cytosol)
   Genes: 1590_._232_._peg_._1117

9. Phosphoenolpyruvate:UDP-N-acetyl-D-glucosamine 1-carboxyvinyl-transferase, EC 2.5.1.7
   UDP-N-acetylglucosamine + Phosphoenolpyruvate <-> Phosphate + UDP-N-acetylglucosamine enolpyruvate  (cytosol)
   Genes: 1590_._232_._peg_._204 or 1590_._232_._peg_._469

10. Acetyl-CoA:D-glucosamine-1-phosphate N-acetyltransferase, EC 2.3.1.157
   Acetyl-CoA + D-Glucosamine1-phosphate -> CoA + H+ + N-Acetyl-D-glucosamine1-phosphate  (cytosol)
   Genes: 1590_._232_._peg_._486 and 1590_._232_._peg_._486

11. UTP:N-acetyl-alpha-D-glucosamine-1-phosphate uridylyltransferase, EC 2.7.7.23
   UTP + N-Acetyl-D-glucosamine1-phosphate <-> PPi + UDP-N-acetylglucosamine  (cytosol)
   Genes: (1590_._232_._peg_._486 and 1590_._232_._peg_._486) or 1590_._232_._peg_._2558

12. UDP-N-acetyl-D-glucosamine 2-epimerase, EC 3.2.1.183, 5.1.3.14
   H2O + UDP-N-acetylglucosamine -> UDP + N-Acetyl-D-mannosamine  (cytosol)
   Genes: 1590_._232_._peg_._3036

13. UDP-N-acetyl-D-glucosamine 4-epimerase, EC 5.1.3.2, 5.1.3.7
   UDP-N-acetylglucosamine <-> UDP-N-acetyl-D-galactosamine  (cytosol)
   Genes: 1590_._232_._peg_._1027 or 1590_._232_._peg_._1399 or 1590_._232_._peg_._611

14. UDP-N-acetyl-D-glucosamine 2-epimerase, EC 5.1.3.14
   UDP-N-acetylglucosamine <-> UDP-N-acetyl-D-mannosamine  (cytosol)
   Genes: 1590_._232_._peg_._3036

15. ATP:D-galacturonate 1-phosphotransferase, EC 2.7.1.44
   ATP + D-Galacturonate <-> ADP + H+ + D-Galacturonate 1-phosphate  (cytosol)
   Genes: 1590_._232_._peg_._1774